N-glycan degradation in Acinetobacter pittii ANC 3678
Subsystem of AGORA2 Acinetobacter pittii ANC 3678, a genome-scale metabolic model of Acinetobacter pittii ANC 3678, version 2.01. It holds 4 reactions and 4 genes.

- CMP-N-acetyl-beta-neuraminate(2-) + alpha-N-acetylneuraminosyl-(2->3)-beta-D-galactosyl-(1->4)-beta-D-glucosylceramide(1-) <-> CMP + GD3 + H+ in the cytosol. CMP-N-acetylneuraminate:alpha-N-acetylneuraminyl-2,3-beta-D-galactoside alpha-2,8-N-acetylneuraminyltransferase, encoded by F930_RS05640.
- alpha-N-Acetylneuraminyl-2,3-beta-D-galactosyl-R + CMP-N-acetyl-beta-neuraminate(2-) <-> alpha-N-Acetylneuraminyl-2,8-alpha-N-acetylneuraminyl-2,3-beta-D- galactosyl-R + CMP + H+ in the cytosol. CMP-N-acetylneuraminate:alpha-N-acetylneuraminyl-2,3-beta-D-galactoside alpha-2,8-N-acetylneuraminyltransferase, encoded by F930_RS05640.
- D-galactopyranose 1-phosphate + H2O <-> L-Galactose + phosphate in the cytosol. beta-L-galactose-1-phosphate phosphohydrolase, encoded by WP_005070996.1.
- D-Galactosyl-1,4-beta-D-glucosyl-R + UDP-D-galactose(2-) <-> D-Galactosyl-1,3-beta-D-galactosyl-1,4-beta-D-glucosyl-R + H+ + UDP in the cytosol. UDP-alpha-D-galactose:D-galactosyl-(1->4)-beta-D-glucosyl-R 3-beta-galactosyltransferase, encoded by WP_005069400.1 or F930_RS16140.